One subsystem of AGORA2 Staphylococcus aureus M0144, a genome-scale metabolic model of Staphylococcus aureus M0144, version 2.01: 3 reactions and 1 gene.

- 4-Hydroxymethylsalicylate + 2 H+ + NADH + O2 => 4-Hydroxymethylcatechol + CO2 + H2O + NAD+ in the cytosol. salicylate,NADH:oxygen oxidoreductase (EC 1.14.13.1), encoded by UG5_RS05930.
- 2 H+ + m-Cresotic acid + NADH + O2 => 4-Methylcatechol + CO2 + H2O + NAD+ in the cytosol. salicylate,NADH:oxygen oxidoreductase (EC 1.14.13.1), encoded by UG5_RS05930.
- 3-Methylsalicylate + 2 H+ + NADH + O2 => 3-Methylcatechol + CO2 + H2O + NAD+ in the cytosol. salicylate,NADH:oxygen oxidoreductase (EC 1.14.13.1), encoded by UG5_RS05930.

Subsystem: Naphthalene degradation